oxylipin metabolism in an organism or community that the file does not name
Subsystem of Model Exported from COBRA Toolbox (emilpaulitz/PCM), a genome-scale metabolic model of an organism or community that the file does not name. It holds 7 reactions and 7 genes.

reaction | equation | compartment | EC | gene rule | PMID
LOX_h_EXP_1: 13-lipoperoxidase | O2, oxygen [chloroplast] + [FA0101] FA 18:3(9Z,12Z,15Z) [chloroplastMembrane] + 0.381432 prot_G00110 [chloroplast] => [FA0200] FA 18:3;O2 [(9Z,11E,15Z)-(13S)-Hydroperoxyoctadeca-9,11,15-trienoate] [chloroplastMembrane] | several | 1.13.11.12 | ATAre_6_1G59650 | -
AOS_h: Allene oxide synthase | [FA0200] FA 18:3;O2 [(9Z,11E,15Z)-(13S)-Hydroperoxyoctadeca-9,11,15-trienoate] [chloroplastMembrane] + 0.0252128 prot_G01343 [chloroplast] => [FA0200] FA 18:4;O [(9Z)-(13S)-12,13-Epoxyoctadeca-9,11,15-trienoate] [chloroplastMembrane] + H2O, water [chloroplast] | several | 4.2.1.92 | ATAre_6_5G41410 | -
AOX_h_EXP_1: Allene oxide cyclase | [FA0200] FA 18:4;O [(9Z)-(13S)-12,13-Epoxyoctadeca-9,11,15-trienoate] [chloroplastMembrane] + 0.0862074 prot_G00667 [chloroplast] => [FA0201] FA 18:4;O [(15Z)-12-Oxophyto-10,15-dienoate] [chloroplastMembrane] | several | 5.3.99.6 | ATAre_6_3G34550 | -
AOX_h_EXP_2: Allene oxide cyclase | [FA0200] FA 18:4;O [(9Z)-(13S)-12,13-Epoxyoctadeca-9,11,15-trienoate] [chloroplastMembrane] + 0.0854074 prot_G00926 [chloroplast] => [FA0201] FA 18:4;O [(15Z)-12-Oxophyto-10,15-dienoate] [chloroplastMembrane] | several | 5.3.99.6 | ATAre_6_3G34560 | -
AOX_h_EXP_3: Allene oxide cyclase | [FA0200] FA 18:4;O [(9Z)-(13S)-12,13-Epoxyoctadeca-9,11,15-trienoate] [chloroplastMembrane] + 0.0878963 prot_G00777 [chloroplast] => [FA0201] FA 18:4;O [(15Z)-12-Oxophyto-10,15-dienoate] [chloroplastMembrane] | several | 5.3.99.6 | ATAre_6_3G34570 | -
LOX_h_EXP_2: 13-lipoperoxidase | O2, oxygen [chloroplast] + [FA0101] FA 18:3(9Z,12Z,15Z) [chloroplastMembrane] + 0.382153 prot_G00349 [chloroplast] => [FA0200] FA 18:3;O2 [(9Z,11E,15Z)-(13S)-Hydroperoxyoctadeca-9,11,15-trienoate] [chloroplastMembrane] | several | 1.13.11.12 | ATAre_6_1G64300 | -
LOX_h_EXP_3: 13-lipoperoxidase | O2, oxygen [chloroplast] + [FA0101] FA 18:3(9Z,12Z,15Z) [chloroplastMembrane] + 0.372504 prot_G00920 [chloroplast] => [FA0200] FA 18:3;O2 [(9Z,11E,15Z)-(13S)-Hydroperoxyoctadeca-9,11,15-trienoate] [chloroplastMembrane] | several | 1.13.11.12 | ATAre_6_3G40930 | -

Genes: ATAre_6_5G41410, ATAre_6_3G34550, ATAre_6_3G34560, ATAre_6_3G34570, ATAre_6_1G59650, ATAre_6_1G64300, ATAre_6_3G40930